Streptomycin biosynthesis in Campylobacter coli 15-537360
Subsystem of 1358410.3 (emmamglass/PATHGENN), a genome-scale metabolic model of Campylobacter coli 15-537360. It holds 6 reactions and 9 genes.
The model file names no subsystems; reactions are grouped by the subsystem or pathway that their identifiers have in BiGG, VMH, KEGG or MetaCyc, so a group may be only a fragment of its pathway.
The model names genes by KEGG entries, such as ccq:N149_1582. These are probably homologs, not this organism's own genes.

1. Myo-Inositol-1(Or 4)-Monophosphatase, EC 3.1.3.25
   Inositol 3-phosphate + H2O => Phosphate + L-Inositol  (cytosol)
   Genes: ccq:N149_1582

2. myo-Inositol:NAD+ 2-oxidoreductase, EC 1.1.1.18
   L-Inositol + NAD <=> 2-Inosose + NADH + H+  (cytosol)
   Genes: cspf:CSF_1180 or bfa:Bfae_00380

3. Dttp:Alpha-D-Glucose-1-Phosphate Thymidylyltransferase, EC 2.7.7.24
   Glucose-1-phosphate + TTP <=> PPi + dTDPglucose  (cytosol)
   Genes: ccq:N149_1392

4. Dtdp-Glucose 4,6-Dehydratase, EC 4.2.1.46
   dTDPglucose => dTDP-4-oxo-6-deoxy-D-glucose + H2O  (cytosol)
   Genes: tcx:Tcr_1462 or ccq:N149_1389

5. dTDP-4-dehydro-6-deoxy-D-glucose 3,5-epimerase, EC 5.1.3.13
   dTDP-4-oxo-6-deoxy-D-glucose <=> dTDP-4-oxo-L-rhamnose  (cytosol)
   Genes: lib:E4T55_12895 or ccq:N149_1391

6. Dtdp-4-Dehydrorhamnose Reductase, EC 1.1.1.133
   dTDP-4-oxo-L-rhamnose + NADPH + H+ <=> dTDP-rhamnose + NADP  (cytosol)
   Genes: ccq:N149_1390